Path2Models BMID000000141874: genome-scale metabolic model of Sphaerobacter thermophilus (strain DSM 20745 / S 6022)
Generated automatically from KEGG and MetaCyc with the SuBliMinaL Toolbox for the Path2Models project (PMID 24180668). The file also holds 1718 placeholder transport steps without genes, one for each metabolite, which are not listed.

The model has 1678 reactions, 3373 metabolites and 1373 genes. Metabolites by compartment: intracellular 1670, extracellular 1670, biomass 33.
The model assigns no subsystems; reactions are grouped by the KEGG pathway of their KEGG reaction, so a group may be only a fragment of its pathway. Arrows are two-way because the pipeline did not curate directions.

Subsystems (reactions, genes):
- Reactions with no subsystem: 616, 504
- Purine metabolism: 71, 85
- Pyrimidine metabolism: 56, 57
- Arginine and proline metabolism: 50, 97
- Fatty acid biosynthesis: 44, 23
- Pyruvate metabolism: 43, 83
- Glycolysis / Gluconeogenesis: 42, 75
- Glycine, serine and threonine metabolism: 35, 60
- Carbon fixation pathways in prokaryotes: 35, 98
- Cysteine and methionine metabolism: 35, 35
- Methane metabolism: 34, 76
- Glyoxylate and dicarboxylate metabolism: 33, 54
- Phenylalanine, tyrosine and tryptophan biosynthesis: 29, 38
- Valine, leucine and isoleucine degradation: 28, 36
- Porphyrin and chlorophyll metabolism: 28, 39
- Aminoacyl-tRNA biosynthesis: 27, 56
- Citrate cycle (TCA cycle): 26, 50
- Pentose phosphate pathway: 25, 39
- Alanine, aspartate and glutamate metabolism: 25, 46
- Amino sugar and nucleotide sugar metabolism: 24, 36
- Fatty acid degradation: 24, 25
- Valine, leucine and isoleucine biosynthesis: 24, 36
- Starch and sucrose metabolism: 22, 25
- Pantothenate and CoA biosynthesis: 22, 42
- Folate biosynthesis: 22, 21
- One carbon pool by folate: 21, 18
- Phenylalanine metabolism: 21, 35
- Nicotinate and nicotinamide metabolism: 21, 30
- Carbon fixation in photosynthetic organisms: 19, 34
- Benzoate degradation: 19, 38
- Fatty acid elongation: 19, 15
- Terpenoid backbone biosynthesis: 19, 23
- Ubiquinone and other terpenoid-quinone biosynthesis: 19, 20
- Histidine metabolism: 18, 27
- Lysine biosynthesis: 16, 30
- Vitamin B6 metabolism: 16, 10
- Fructose and mannose metabolism: 15, 22
- Propanoate metabolism: 15, 26
- Butanoate metabolism: 15, 49
- Peptidoglycan biosynthesis: 15, 21
- Tyrosine metabolism: 15, 14
- Nitrogen metabolism: 14, 25
- Chlorocyclohexane and chlorobenzene degradation: 12, 11
- Thiamine metabolism: 12, 16
- Galactose metabolism: 11, 9
- Aminobenzoate degradation: 11, 20
- beta-Alanine metabolism: 11, 14
- Cyanoamino acid metabolism: 11, 18
- Glycerophospholipid metabolism: 11, 14
- Glutathione metabolism: 10, 31
- Tryptophan metabolism: 10, 36
- Selenocompound metabolism: 10, 13
- Glycerolipid metabolism: 10, 14
- Riboflavin metabolism: 10, 14
- Chloroalkane and chloroalkene degradation: 9, 9
- alpha-Linolenic acid metabolism: 9, 14
- Biotin metabolism: 8, 11
- Ascorbate and aldarate metabolism: 7, 6
- Streptomycin biosynthesis: 7, 14
- Lipopolysaccharide biosynthesis: 7, 6
- Inositol phosphate metabolism: 6, 10
- Biosynthesis of unsaturated fatty acids: 6, 12
- Lysine degradation: 6, 20
- D-Glutamine and D-glutamate metabolism: 6, 16
- C5-Branched dibasic acid metabolism: 6, 17
- Tropane, piperidine and pyridine alkaloid biosynthesis: 6, 7
- Styrene degradation: 6, 19
- Dioxin degradation: 6, 4
- Xylene degradation: 6, 6
- Toluene degradation: 6, 13
- Naphthalene degradation: 6, 3
- Steroid degradation: 6, 0
- Taurine and hypotaurine metabolism: 5, 11
- Geraniol degradation: 5, 4
- Polycyclic aromatic hydrocarbon degradation: 4, 5
- Polyketide sugar unit biosynthesis: 4, 10
- Limonene and pinene degradation: 4, 4
- Pentose and glucuronate interconversions: 3, 6
- Sulfur metabolism: 3, 4
- Glucosinolate biosynthesis: 3, 4
- Isoquinoline alkaloid biosynthesis: 3, 5
- Retinol metabolism: 3, 3
- Synthesis and degradation of ketone bodies: 2, 3
- Penicillin and cephalosporin biosynthesis: 2, 4
- Novobiocin biosynthesis: 2, 6
- Caprolactam degradation: 2, 6
- Bisphenol degradation: 2, 1
- Fluorobenzoate degradation: 2, 2
- Phosphonate and phosphinate metabolism: 2, 2
- D-Alanine metabolism: 2, 4
- Ethylbenzene degradation: 2, 2
- Lipoic acid metabolism: 2, 3
- Sesquiterpenoid and triterpenoid biosynthesis: 2, 2
- Arachidonic acid metabolism: 2, 14
- Phenylpropanoid biosynthesis: 2, 1
- Carotenoid biosynthesis: 2, 1
- Biosynthesis of siderophore group nonribosomal peptides: 1, 2
- Benzoxazinoid biosynthesis: 1, 3
- Butirosin and neomycin biosynthesis: 1, 1
- Biosynthesis of vancomycin group antibiotics: 1, 3
- Tetracycline biosynthesis: 1, 8
- Aflatoxin biosynthesis: 1, 8
- Nitrotoluene degradation: 1, 12
- Zeatin biosynthesis: 1, 1
- N-Glycan biosynthesis: 1, 2
- Biosynthesis of ansamycins: 1, 2
- Atrazine degradation: 1, 0
- Linoleic acid metabolism: 1, 1

Biomass reaction BIOMASS_REACTION: glycine + L-tyrosine zwitterion + L-aspartate(1-) + L-lysinium(1+) + L-threonine zwitterion + L-isoleucine zwitterion + L-leucine zwitterion + L-valine zwitterion + L-argininium(1+) + L-asparagine zwitterion + glutamate(1-) + L-glutamine zwitterion + L-proline + L-histidine zwitterion + L-alanine zwitterion + L-serine + L-cysteine zwitterion + L-methionine zwitterion + L-phenylalanine + L-tryptophan zwitterion + AMP + GMP(3-) + CMP + UMP(2-) + dAMP + dGMP(2-) + dCMP(2-) + dTMP + glycogen + ATP => ADP + phosphate + biomass